Steroid degradation in Marinithermus hydrothermalis (strain DSM 14884 / JCM 11576 / T1)
Subsystem of Path2Models BMID000000140321, a genome-scale metabolic model of Marinithermus hydrothermalis (strain DSM 14884 / JCM 11576 / T1). It holds 6 reactions and 1 gene.
The model assigns no subsystems; reactions are grouped by the KEGG pathway of their KEGG reaction, so a group may be only a fragment of its pathway. Arrows are two-way because the pipeline did not curate directions.

reaction | equation | compartment | EC | gene rule | PMID
4,5:9,10-diseco-3-hydroxy-5,9,17-trioxoandrosta-1(10),2-diene-4-oate hydrolase ( (2Z,4Z)-2-hydroxyhexa-2,4-dienoate-forming) | H2O + 3-Hydroxy-5,9,17-trioxo-4,5:9,10-disecoandrosta-1(10),2-dien-4-oate <=> H(+) + 2-Hydroxy-cis-hex-2,4-dienoate + 9,17-dioxo-1,2,3,4,10,19-hexanorandrostan-5-oate | intracellular | 3.7.1.17 | MetaCyc_GHEE_2206_MONOMER | -
3,4-Dihydroxy-9,10-secoandrosta-1,3,5(10)-triene-9,17-dione:oxygen 4,5-oxidoreductase (decyclizing) | H(+) + 3-Hydroxy-5,9,17-trioxo-4,5:9,10-disecoandrosta-1(10),2-dien-4-oate <=> 3,4-dihydroxy-9,10-secoandrosta-1,3,5(10)-triene-9,17-dione + dioxygen | intracellular | 1.13.11.25 | - | -
3-hydroxy-9,10-secoandrosta-1,3,5(10)-triene-9,17-dione,FMNH2:oxygen oxidoreductase | H(+) + H2O + 3,4-dihydroxy-9,10-secoandrosta-1,3,5(10)-triene-9,17-dione + flavin mononucleotide <=> FMNH2 + dioxygen + 3-hydroxy-9,10-secoandrosta-1,3,5(10)-triene-9,17-dione | intracellular | 1.14.14.12 | - | -
R09885 | 3-hydroxy-9,10-secoandrosta-1,3,5(10)-triene-9,17-dione <=> 9alpha-hydroxyandrosta-1,4-diene-3,17-dione | intracellular | - | - | -
androsta-1,4-diene-3,17-dione,NADH:oxygen oxidoreductase (9alpha-hydroxylating) | H2O + 9alpha-hydroxyandrosta-1,4-diene-3,17-dione + NAD(+) <=> H(+) + NADH(2-) + androsta-1,4-diene-3,17-dione + dioxygen | intracellular | 1.14.13.142 | - | -
androstenedione:acceptor Delta1-oxidoreductase | androstenedione + an oxidized electron acceptor <=> AH2 + androsta-1,4-diene-3,17-dione | intracellular | 1.3.99.4 | - | -